Path2Models BMID000000141536: Starch and sucrose metabolism
Organism: Thermoanaerobacter mathranii (strain DSM 11426 / CIP 108742 / A3)
20 reactions and 20 genes.
The model assigns no subsystems; reactions are grouped by the KEGG pathway of their KEGG reaction, so a group may be only a fragment of its pathway. Arrows are two-way because the pipeline did not curate directions.

reaction | equation | compartment | EC | gene rule | PMID
alpha-D-Glucose 6-phosphate ketol-isomerase | beta-D-fructofuranose 6-phosphate(2-) <-> alpha-D-glucose 6-phosphate(2-) | intracellular | 5.3.1.9 | Tmath_1594 | -
alpha-D-Glucose 1-phosphate 1,6-phosphomutase | alpha-D-glucose 6-phosphate(2-) <-> alpha-D-glucose 1-phosphate(2-) | intracellular | 5.4.2.10, 5.4.2.2, 5.4.2.5, 5.4.2.6, 5.4.2.8 | Tmath_0765 | -
UTP:alpha-D-glucose-1-phosphate uridylyltransferase | H(+) + diphosphate(3-) + UDP-D-glucose(2-) <-> H(+) + UTP (3-) + alpha-D-glucose 1-phosphate(2-) | intracellular | 2.7.7.9 | Tmath_0766 or Tmath_0949 | -
1,4-alpha-D-Glucan:orthophosphate alpha-D-glucosyltransferase | linear maltodextrin + alpha-D-glucose 1-phosphate(2-) <-> starch + phosphate | intracellular | 2.4.1.1 | Tmath_1593 | -
1,4-alpha-D-Glucan glucohydrolase | starch + H2O <-> starch + alpha-D-glucose | intracellular | 3.2.1.10, 3.2.1.3 | Tmath_0505 | -
ATP:alpha-D-glucose 6-phosphotransferase | H(+) + alpha-D-glucose 6-phosphate(2-) + ADP <-> ATP + alpha-D-glucose | intracellular | 2.7.1.1, 2.7.1.2 | Tmath_0139 or Tmath_1742 | -
sucrose alpha-glucohydrolase | sucrose + H2O <-> beta-D-fructofuranose + alpha-D-glucose | intracellular | 3.2.1.20, 3.2.1.21, 3.2.1.22, 3.2.1.26, 3.2.1.48 | Tmath_0006 or Tmath_1715 or Tmath_1673 | -
D-Glucoside glucohydrolase | H2O + D-glucoside <-> a primary alcohol + alpha-D-glucose | intracellular | 3.2.1.21 | Tmath_0257 or Tmath_0390 | -
maltose glucohydrolase | maltose + H2O <-> 2 alpha-D-glucose | intracellular | 3.2.1.20 | Tmath_0006 or Tmath_1715 | -
Isomaltose 6-alpha-D-glucanohydrolase | H2O + isomaltose <-> D-glucopyranose + alpha-D-glucose | intracellular | 3.2.1.10, 3.2.1.21 | Tmath_0505 | -
alpha-D-Glucose 6-phosphate phosphohydrolase | H2O + alpha-D-glucose 6-phosphate(2-) <-> phosphate + alpha-D-glucose | intracellular | 3.1.3.9 | Tmath_0139 or Tmath_1742 | -
1,4-alpha-D-Glucan:1,4-alpha-D-glucan 4-alpha-D-glycosyltransferase | maltose <-> D-glucopyranose + linear maltodextrin | intracellular | 2.4.1.25 | Tmath_0006 or Tmath_1715 | -
ATP:D-fructose 6-phosphotransferase | H(+) + ADP + beta-D-fructofuranose 6-phosphate(2-) <-> beta-D-fructofuranose + ATP | intracellular | 2.7.1.1, 2.7.1.4 | Tmath_1672 | -
Sucrose 6-phosphate fructohydrolase | H2O + Sucrose 6-phosphate <-> beta-D-fructofuranose + alpha-D-glucose 6-phosphate(2-) | intracellular | 3.2.1.26, 3.2.1.- | Tmath_1673 | -
beta-D-Glucose 1-phosphate 1,6-phosphomutase | beta-D-glucose 1-phosphate(2-) <-> beta-D-glucose 6-phosphate(2-) | intracellular | 5.4.2.6 | Tmath_0800 | -
R02780 | 2 H(+) + alpha,alpha-trehalose 6-phosphate(2-) + Protein histidine <-> alpha,alpha-trehalose + Protein N(pi)-phospho-L-histidine | intracellular | 2.7.1.69 | Tmath_0525 | -
Protein-N(pai)-phosphohistidine:sugar N(pai)-phosphotransferase | 2 H(+) + maltose 6'-phosphate(2-) + Protein histidine <-> maltose + Protein N(pi)-phospho-L-histidine | intracellular | 2.7.1.69 | Tmath_0525 | -
1,4-beta-D-Glucan glucohydrolase | H2O + Cellulose <-> beta-D-glucose + Cellulose | intracellular | 3.2.1.21 | Tmath_0257 or Tmath_0390 | -
cellobiose glucohydrolase | H2O + cellobiose <-> 2 beta-D-glucose | intracellular | 3.2.1.21 | Tmath_0257 or Tmath_0390 | -
1,4-(1,3;1,4)-beta-D-Glucan 4-glucanohydrolase | H2O + Cellulose <-> cellobiose + Cellulose | intracellular | 3.2.1.4, 3.2.1.91 | Tmath_0495 or Tmath_0496 or Tmath_0497 or Tmath_0251 | -

Genes: Tmath_1594, Tmath_0765, Tmath_0139, Tmath_1742, Tmath_0766, Tmath_0949, Tmath_1672, Tmath_0257, Tmath_0390, Tmath_1673, Tmath_0006, Tmath_1715, Tmath_0495, Tmath_0496, Tmath_0497, Tmath_0251, Tmath_0800, Tmath_1593, Tmath_0505, Tmath_0525